SRR9219933.asm1 (Gibbons-Lab/2021_microbiome_course_data): Nucleotide Metabolism
Organism: an organism or community that the file does not name
13 reactions and 12 genes.
The model file names no subsystems; reactions are grouped by the subsystem or pathway that their identifiers have in BiGG, VMH, KEGG or MetaCyc, so a group may be only a fragment of its pathway.

reaction | equation | compartment | EC | gene rule | PMID
ADK2: Adenylate kinase (Inorganic triphosphate) | AMP + Inorganic triphosphate <=> ADP + Diphosphate | cytosol | 2.7.4.3 | k141_46_281 | -
ADK2_1: Adenylate kinase (Inorganic triphosphate) | AMP + Inorganic triphosphate <=> ADP + Diphosphate | cytosol | - | k141_46_281 | -
AIRC4: NCAIR synthetase and NCAIR mutase | 5-amino-1-(5-phospho-D-ribosyl)imidazole + ATP + Bicarbonate => 5-amino-1-(5-phospho-D-ribosyl)imidazole-4-carboxylate + ADP + H+ + Phosphate | cytosol | - | k141_46_470 and k141_46_471 | -
ASPCT_2: Aspartate carbamoyltransferase | L-Aspartate + Carbamoyl phosphate => N-Carbamoyl-L-aspartate + H+ + Phosphate | cytosol | - | k141_46_763 | -
ATPX5P: ATP pyridoxal 5'-phosphotransferase | ATP + Pyridoxamine => ADP + Pyridoxamine 5'-phosphate + H+ | cytosol | - | k141_46_1216 | -
CTPS1: CTP synthase  NH3 | ATP + Ammonium + UTP => ADP + CTP + 2 H+ + Phosphate | cytosol | 6.3.4.2 | k141_46_705 | -
DHORD6: Dihydoorotic acid dehydrogenase NAD | (S)-Dihydroorotate + NAD+ => H+ + NADH + Orotate | cytosol | - | k141_46_768 | -
GLUTRS_3: Glutamyl-tRNA synthetase | ATP + L-Glutamate + TRNA (Glu) => AMP + L-Glutamyl-tRNA(Glu) + Diphosphate | cytosol | - | k141_46_117 | -
MCSNAH: 5-Methylcytosine aminohydrolase | 5-Methylcytosine + H2O + H+ => Ammonium + Thymine | cytosol | 3.5.4.1 | k141_41_20 or k141_46_537 | -
NADKd: NAD kinase dTTP | DTTP + NAD+ <=> DTDP + NADP+ + H+ | cytosol | - | k141_46_981 | -
PUNP1_1: Purine-nucleoside phosphorylase (Adenosine) | Adenosine + Phosphate <=> Adenine + Alpha-D-Ribose 1-phosphate | cytosol | - | - | -
PYNP1_1: Pyrimidine-nucleoside phosphorylase (cytosine) | Cytidine + Phosphate <=> Cytosine + Alpha-D-Ribose 1-phosphate | cytosol | - | - | -
UUPP: ITP cytidine 5'-phosphotransferase | Cytidine + ITP => CMP + IDP + H+ | cytosol | - | k141_46_917 | -